One subsystem of P1_A2 (Mvgnu/glyclact), a genome-scale metabolic model of an organism or community that the file does not name: 3 reactions and 10 genes.
The model file names no subsystems; reactions are grouped by the subsystem or pathway that their identifiers have in BiGG, VMH, KEGG or MetaCyc, so a group may be only a fragment of its pathway.

- Hydrogen peroxide + Reduced thioredoxin -> 2 H2O + Oxidized thioredoxin in the cytosol. Hydrogen peroxide reductase (thioredoxin) (EC 1.11.1.15, 1.11.1.16), encoded by AJJDEDNH_00768 or AJJDEDNH_01203 or AJJDEDNH_03890 or (AJJDEDNH_00402 and AJJDEDNH_03890) or (AJJDEDNH_03890 and AJJDEDNH_03993) or (AJJDEDNH_03890 and AJJDEDNH_04540) or (AJJDEDNH_01092 and AJJDEDNH_01311 and AJJDEDNH_03993) or (AJJDEDNH_01092 and AJJDEDNH_01311 and AJJDEDNH_04540) or (AJJDEDNH_01310 and AJJDEDNH_01311 and AJJDEDNH_03993) or (AJJDEDNH_01310 and AJJDEDNH_01311 and AJJDEDNH_04540). MetaNetX MNXR104815.
- N-Lipoyl gcvh-L protein + NAD+ -> N-Lipoyl ADP-ribose gcvh-L protein + Nicotinamide in the cytosol. GcvH-L complex ADP ribosylation, no gene assigned.
- N-Lipoyl ADP-ribose gcvh-L protein + H2O -> ADPribose + N-Lipoyl gcvh-L protein + H+ in the cytosol. GcvH-L complex reverse ADP ribosylation, encoded by AJJDEDNH_00435.

Genes: AJJDEDNH_00435, AJJDEDNH_00768, AJJDEDNH_01203, AJJDEDNH_03890, AJJDEDNH_00402, AJJDEDNH_03993, AJJDEDNH_04540, AJJDEDNH_01092, AJJDEDNH_01311, AJJDEDNH_01310

Subsystem: Cofactor and Prosthetic Group Metabolism